One subsystem of Lactobacillus crispatus strain UMNLC25 (Tjmoutinho/Lactobacillus), a genome-scale metabolic model of Lactobacillus crispatus: 8 reactions and 5 genes.
The model file names no subsystems; reactions are grouped by the subsystem or pathway that their identifiers have in BiGG, VMH, KEGG or MetaCyc, so a group may be only a fragment of its pathway.

reaction | equation | compartment | EC | gene rule | PMID
D-ribulose 5-phosphate formate-lyase (L-3,4-dihydroxybutan-2-one 4-phosphate-forming) | D-Ribulose5-phosphate => Formate + H+ + 3-4-dihydroxy-2-butanone4-phosphate | cytosol | 4.1.99.12 | 47770__SBML_DOTXSBML_DOT__peg_._2062 and 47770__SBML_DOTXSBML_DOT__peg_._2062 | -
5-amino-6-(D-ribitylamino)uracil butanedionetransferase | 4--1-D-Ribitylamino-5-aminouracil + 3-4-dihydroxy-2-butanone4-phosphate <=> 2 H2O + Phosphate + H+ + 6-7-Dimethyl-8--1-D-ribityllumazine | cytosol | 2.5.1.78 | 47770__SBML_DOTXSBML_DOT__peg_._2061 | -
6,7-Dimethyl-8-(1-D-ribityl)lumazine:6,7-dimethyl-8-(1-D-ribityl)lumazine 2,3-butanediyltransferase | H+ + 2 6-7-Dimethyl-8--1-D-ribityllumazine => Riboflavin + 4--1-D-Ribitylamino-5-aminouracil | cytosol | 2.5.1.9 | 47770__SBML_DOTXSBML_DOT__peg_._2063 | -
ATP:riboflavin 5'-phosphotransferase | ATP + Riboflavin <=> ADP + FMN + H+ | cytosol | 2.7.1.26 | 47770__SBML_DOTXSBML_DOT__peg_._1733 and 47770__SBML_DOTXSBML_DOT__peg_._1733 | -
ATP:FMN adenylyltransferase | ATP + FMN => PPi + FAD | cytosol | 2.7.7.2 | 47770__SBML_DOTXSBML_DOT__peg_._1733 and 47770__SBML_DOTXSBML_DOT__peg_._1733 | -
GTP 7,8-8,9-dihydrolase (diphosphate-forming) | 3 H2O + GTP => PPi + Formate + 3 H+ + 2,5-Diamino-6-(5'-phosphoribosylamino)-4-pyrimidineone | cytosol | 3.5.4.25 | 47770__SBML_DOTXSBML_DOT__peg_._2062 | -
2,5-Diamino-6-hydroxy-4-(5-phosphoribosylamino)-pyrimidine 2-aminohydrolase | H2O + H+ + 2,5-Diamino-6-(5'-phosphoribosylamino)-4-pyrimidineone => NH3 + 5-Amino-6--5-phosphoribosylaminouracil | cytosol | 3.5.4.26 | 47770__SBML_DOTXSBML_DOT__peg_._2064 and 47770__SBML_DOTXSBML_DOT__peg_._2064 | -
5-amino-6-(5-phosphoribitylamino)uracil:NADP+ 1'-oxidoreductase | NADP + 5-Amino-6--5-phosphoribitylaminouracil <=> NADPH + H+ + 5-Amino-6--5-phosphoribosylaminouracil | cytosol | 1.1.1.193 | 47770__SBML_DOTXSBML_DOT__peg_._2064 or 47770__SBML_DOTXSBML_DOT__peg_._2064 | -

Subsystem: Riboflavin metabolism